Metabolic pathways - Magnetospirillum gryphiswaldense MSR-1 (part 2 of 7)
KEGG pathway mgry01100
Organism: Magnetospirillum gryphiswaldense MSR-1 (Prokaryotes > Bacteria > Alphaproteobacteria > Magnetospirillum)
The steps and any description are KEGG's general ones. This genome's genes are matched to them by orthology.

[Lysine biosynthesis, succinyl-DAP pathway, aspartate => lysine (module M00016, complete in this genome)]
9) meso-2,6-Diaminoheptanedioate <=> L-Lysine. meso-2,6-Diaminoheptanedioate <=> L-Lysine + CO2 (R00451, EC 4.1.1.20). Catalysed by diaminopimelate decarboxylase: lysA (MSR1_27930).

[Heme biosynthesis, plants and bacteria, glutamate => heme (module M00121, complete in this genome)]
1) L-Glutamate <=> L-Glutamyl-tRNA(Glu). tRNA(Glu) + L-Glutamate + ATP <=> L-Glutamyl-tRNA(Glu) + Diphosphate + AMP (R05578, EC 6.1.1.17). Catalysed by glutamyl-tRNA synthetase: gltX_1 (MSR1_09230), gltX1 (MSR1_17230).
2) L-Glutamyl-tRNA(Glu) <=> (S)-4-Amino-5-oxopentanoate. L-Glutamyl-tRNA(Glu) + NADPH + H+ <=> (S)-4-Amino-5-oxopentanoate + tRNA(Glu) + NADP+ (R04109, EC 1.2.1.70). Catalysed by glutamyl-tRNA reductase: hemA_2 (MSR1_26640).
3) (S)-4-Amino-5-oxopentanoate <=> 5-Aminolevulinate. 5-Aminolevulinate <=> (S)-4-Amino-5-oxopentanoate (R02272, EC 5.4.3.8). Catalysed by glutamate-1-semialdehyde 2,1-aminomutase: kat (MSR1_01410).
4) 5-Aminolevulinate <=> Porphobilinogen. 2 5-Aminolevulinate <=> Porphobilinogen + 2 H2O (R00036, EC 4.2.1.24). Catalysed by porphobilinogen synthase: hemB (MSR1_11490).
5) Porphobilinogen <=> Hydroxymethylbilane. 4 Porphobilinogen + H2O <=> Hydroxymethylbilane + 4 Ammonia (R00084, EC 2.5.1.61). Catalysed by hydroxymethylbilane synthase: hemC (MSR1_13540).
6) Hydroxymethylbilane <=> Uroporphyrinogen III. Hydroxymethylbilane <=> Uroporphyrinogen III + H2O (R03165, EC 4.2.1.75). Catalysed by uroporphyrinogen-III synthase: MSR1_13530.
7) Uroporphyrinogen III <=> Coproporphyrinogen III. Uroporphyrinogen III <=> Coproporphyrinogen III + 4 CO2 (R03197, EC 4.1.1.37). Catalysed by uroporphyrinogen decarboxylase: hemE (MSR1_30400).
8) Coproporphyrinogen III <=> Protoporphyrinogen IX. Coproporphyrinogen III + 2 S-Adenosyl-L-methionine <=> Protoporphyrinogen IX + 2 CO2 + 2 L-Methionine + 2 5'-Deoxyadenosine (R06895, EC 1.3.98.3). Catalysed by oxygen-independent coproporphyrinogen III oxidase: hemN_1 (MSR1_14460).
9) Protoporphyrinogen IX <=> Protoporphyrin. Protoporphyrinogen IX + 3 Acceptor <=> Protoporphyrin + 3 Reduced acceptor (R12605, EC 1.3.99.-). Catalysed by protoporphyrinogen IX oxidase: MSR1_30420.
10) Protoporphyrin <=> Heme. Protoporphyrin + Fe2+ <=> Heme + 2 H+ (R00310, EC 4.98.1.1). Catalysed by protoporphyrin/coproporphyrin ferrochelatase: hemH (MSR1_30410).

[Cobalamin biosynthesis, cobyrinate a,c-diamide => cobalamin (module M00122, complete in this genome)]
1) Cob(II)yrinate a,c diamide <=> Adenosyl cobyrinate a,c diamide. 2 ATP + 2 Cob(II)yrinate a,c diamide + [Reduced NADPH---hemoprotein reductase] <=> 2 Triphosphate + 2 Adenosyl cobyrinate a,c diamide + [Oxidized NADPH---hemoprotein reductase] (R12184, EC 2.5.1.17). Catalysed by cob(I)alamin adenosyltransferase: yvqK (MSR1_24680); cob(I)alamin adenosyltransferase: cobO (MSR1_29640).
2) Adenosyl cobyrinate a,c diamide <=> Adenosyl cobyrinate hexaamide. Adenosyl cobyrinate a,c diamide + 4 L-Glutamine + 4 ATP + 4 H2O <=> Adenosyl cobyrinate hexaamide + 4 L-Glutamate + 4 Orthophosphate + 4 ADP (R05225, EC 6.3.5.10). Catalysed by adenosylcobyric acid synthase: cobQ (MSR1_29620).
3) Adenosyl cobyrinate hexaamide <=> Adenosyl cobinamide. ATP + Adenosyl cobyrinate hexaamide + (R)-1-Aminopropan-2-ol <=> ADP + Orthophosphate + Adenosyl cobinamide (R07302, EC 6.3.1.10). Catalysed by cobalamin biosynthesis protein CobC: cobD (MSR1_01500); adenosylcobinamide-phosphate synthase: MSR1_29610.
4) Adenosyl cobinamide <=> Adenosyl cobinamide phosphate. Adenosyl cobinamide + ATP <=> Adenosyl cobinamide phosphate + ADP (R05221, EC 2.7.1.156). Catalysed by adenosylcobinamide kinase / adenosylcobinamide-phosphate guanylyltransferase: cobP (MSR1_13620). Alternatively: Adenosyl cobinamide + GTP <=> Adenosyl cobinamide phosphate + GDP (R06558, EC 2.7.1.156). Catalysed by adenosylcobinamide kinase / adenosylcobinamide-phosphate guanylyltransferase: cobP.
  Alternative to steps 3-4: Adenosyl cobyrinate hexaamide <=> Adenosyl cobinamide phosphate. Adenosyl cobyrinate hexaamide + D-1-Aminopropan-2-ol O-phosphate + ATP <=> Adenosyl cobinamide phosphate + ADP + Orthophosphate (R06529, EC 6.3.1.10). Catalysed by cobalamin biosynthesis protein CobC: cobD; adenosylcobinamide-phosphate synthase: MSR1_29610.
5) Adenosyl cobinamide phosphate <=> Adenosine-GDP-cobinamide. Adenosyl cobinamide phosphate + GTP <=> Adenosine-GDP-cobinamide + Diphosphate (R05222, EC 2.7.7.62). Catalysed by adenosylcobinamide kinase / adenosylcobinamide-phosphate guanylyltransferase: cobP.
6) New starting compound: Dimethylbenzimidazole <=> N1-(5-Phospho-alpha-D-ribosyl)-5,6-dimethylbenzimidazole. Nicotinate D-ribonucleotide + Dimethylbenzimidazole <=> Nicotinate + N1-(5-Phospho-alpha-D-ribosyl)-5,6-dimethylbenzimidazole + H+ (R04148, EC 2.4.2.21). Catalysed by nicotinate-nucleotide--dimethylbenzimidazole phosphoribosyltransferase: cobU (MSR1_32240).
7) N1-(5-Phospho-alpha-D-ribosyl)-5,6-dimethylbenzimidazole <=> alpha-Ribazole. N1-(5-Phospho-alpha-D-ribosyl)-5,6-dimethylbenzimidazole + H2O <=> alpha-Ribazole + Orthophosphate (R04594, EC 3.1.3.73). Catalysed by alpha-ribazole phosphatase: pspA (MSR1_32220).
8) Adenosine-GDP-cobinamide + alpha-Ribazole <=> Cobamide coenzyme. Cobamide coenzyme + GMP <=> Adenosine-GDP-cobinamide + alpha-Ribazole (R05223, EC 2.7.8.26). Catalysed by adenosylcobinamide-GDP ribazoletransferase: cobS_2 (MSR1_32230).

[Pimeloyl-ACP biosynthesis, BioC-BioH pathway, malonyl-ACP => pimeloyl-ACP (module M00572, complete in this genome)]
1) Malonyl-[acyl-carrier protein] <=> Malonyl-[acp] methyl ester. S-Adenosyl-L-methionine + Malonyl-[acyl-carrier protein] <=> S-Adenosyl-L-homocysteine + Malonyl-[acp] methyl ester (R09543, EC 2.1.1.197). Catalysed by malonyl-CoA O-methyltransferase: bioC_2 (MSR1_13280).
2) Malonyl-[acp] methyl ester <=> 3-Ketoglutaryl-[acp] methyl ester. Malonyl-[acp] methyl ester + Malonyl-[acyl-carrier protein] <=> 3-Ketoglutaryl-[acp] methyl ester + CO2 + Acyl-carrier protein (R10115, EC 2.3.1.179, 2.3.1.41). Catalysed by 3-oxoacyl-[acyl-carrier-protein] synthase I: fabF_2; 3-oxoacyl-[acyl-carrier-protein] synthase II: fabF_1, fabF_3.
3) 3-Ketoglutaryl-[acp] methyl ester <=> 3-Hydroxyglutaryl-[acp] methyl ester. 3-Ketoglutaryl-[acp] methyl ester + NADPH + H+ <=> 3-Hydroxyglutaryl-[acp] methyl ester + NADP+ (R10116, EC 1.1.1.100). Catalysed by 3-oxoacyl-[acyl-carrier protein] reductase: fabG_1, fabG_2, fabG_3, fabG_6.
4) 3-Hydroxyglutaryl-[acp] methyl ester <=> Enoylglutaryl-[acp] methyl ester. 3-Hydroxyglutaryl-[acp] methyl ester <=> Enoylglutaryl-[acp] methyl ester + H2O (R10117, EC 4.2.1.59). Catalysed by 3-hydroxyacyl-[acyl-carrier-protein] dehydratase: fabZ.
5) Enoylglutaryl-[acp] methyl ester <=> Glutaryl-[acp] methyl ester. Enoylglutaryl-[acp] methyl ester + NADPH + H+ <=> Glutaryl-[acp] methyl ester + NADP+ (R10118, EC 1.3.1.10). Catalysed by enoyl-[acyl-carrier protein] reductase I: fabI_1, fabI_2.
6) Glutaryl-[acp] methyl ester <=> 3-Ketopimeloyl-[acp] methyl ester. Glutaryl-[acp] methyl ester + Malonyl-[acyl-carrier protein] <=> 3-Ketopimeloyl-[acp] methyl ester + CO2 + Acyl-carrier protein (R10119, EC 2.3.1.179, 2.3.1.41). Catalysed by 3-oxoacyl-[acyl-carrier-protein] synthase I: fabF_2; 3-oxoacyl-[acyl-carrier-protein] synthase II: fabF_1, fabF_3.
7) 3-Ketopimeloyl-[acp] methyl ester <=> 3-Hydroxypimeloyl-[acp] methyl ester. 3-Ketopimeloyl-[acp] methyl ester + NADPH + H+ <=> 3-Hydroxypimeloyl-[acp] methyl ester + NADP+ (R10120, EC 1.1.1.100). Catalysed by 3-oxoacyl-[acyl-carrier protein] reductase: fabG_1, fabG_2, fabG_3, fabG_6.
8) 3-Hydroxypimeloyl-[acp] methyl ester <=> Enoylpimeloyl-[acp] methyl ester. 3-Hydroxypimeloyl-[acp] methyl ester <=> Enoylpimeloyl-[acp] methyl ester + H2O (R10121, EC 4.2.1.59). Catalysed by 3-hydroxyacyl-[acyl-carrier-protein] dehydratase: fabZ.
9) Enoylpimeloyl-[acp] methyl ester <=> Pimeloyl-[acyl-carrier protein] methyl ester. Enoylpimeloyl-[acp] methyl ester + NADPH + H+ <=> Pimeloyl-[acyl-carrier protein] methyl ester + NADP+ (R10122, EC 1.3.1.10). Catalysed by enoyl-[acyl-carrier protein] reductase I: fabI_1, fabI_2.
10) Pimeloyl-[acyl-carrier protein] methyl ester <=> Pimeloyl-[acyl-carrier protein]. Pimeloyl-[acyl-carrier protein] methyl ester + H2O <=> Pimeloyl-[acyl-carrier protein] + Methanol (R09725, EC 3.1.1.85). Catalysed by pimeloyl-[acyl-carrier protein] methyl ester esterase: bioH (MSR1_13270).

[Gluconeogenesis, oxaloacetate => fructose-6P (module M00003, complete in this genome)]
1) Oxaloacetate <=> Phosphoenolpyruvate. GTP + Oxaloacetate <=> GDP + Phosphoenolpyruvate + CO2 (R00431, EC 4.1.1.32). Catalysed by phosphoenolpyruvate carboxykinase (GTP): pckG (MSR1_05450). Alternatively: ITP + Oxaloacetate <=> IDP + Phosphoenolpyruvate + CO2 (R00726, EC 4.1.1.32). Catalysed by phosphoenolpyruvate carboxykinase (GTP): pckG.
2) Phosphoenolpyruvate <=> 2-Phospho-D-glycerate. Reaction R00658 (eno), as in step 9 of module M00001.
3) 2-Phospho-D-glycerate <=> 3-Phospho-D-glycerate. Reaction R01518 (gpmI), as in step 8 of module M00001.
4) 3-Phospho-D-glycerate <=> 3-Phospho-D-glyceroyl phosphate. Reaction R01512 (pgk), as in step 2 of module M00165.
5) 3-Phospho-D-glyceroyl phosphate <=> D-Glyceraldehyde 3-phosphate. Reaction R01061 (gapA), as in step 3 of module M00165.
6) D-Glyceraldehyde 3-phosphate <=> Glycerone phosphate. Reaction R01015 (tpiA), as in step 4 of module M00165.
7) Glycerone phosphate + D-Glyceraldehyde 3-phosphate <=> D-Fructose 1,6-bisphosphate. Reaction R01068 (fda), as in step 5 of module M00165.
8) D-Fructose 1,6-bisphosphate <=> D-Fructose 6-phosphate. Reaction R00762 (glpX_2, fbp, glpX_1), as in step 6 of module M00165.

[Methionine biosynthesis, aspartate => homoserine => methionine (module M00017, complete in this genome)]
1) L-Aspartate <=> 4-Phospho-L-aspartate. Reaction R00480 (lysC), as in step 1 of module M00016.
2) 4-Phospho-L-aspartate <=> L-Aspartate 4-semialdehyde. Reaction R02291 (asd), as in step 2 of module M00016.
3) L-Aspartate 4-semialdehyde <=> L-Homoserine. L-Homoserine + NAD+ <=> L-Aspartate 4-semialdehyde + NADH + H+ (R01773, EC 1.1.1.3). Catalysed by homoserine dehydrogenase: hom (MSR1_23650). Alternatively: L-Homoserine + NADP+ <=> L-Aspartate 4-semialdehyde + NADPH + H+ (R01775, EC 1.1.1.3). Catalysed by homoserine dehydrogenase: hom.
4) L-Homoserine <=> O-Succinyl-L-homoserine. Succinyl-CoA + L-Homoserine <=> CoA + O-Succinyl-L-homoserine (R01777, EC 2.3.1.46). Catalysed by homoserine O-acetyltransferase/O-succinyltransferase: metX (MSR1_38940).
5) O-Succinyl-L-homoserine <=> L-Cystathionine. O-Succinyl-L-homoserine + L-Cysteine <=> L-Cystathionine + Succinate (R03260, EC 2.5.1.48). Catalysed by cystathionine gamma-synthase: metB (MSR1_35640).
6) From the product of step 3: L-Homoserine <=> O-Phospho-L-homoserine. ATP + L-Homoserine <=> ADP + O-Phospho-L-homoserine (R01771, EC 2.7.1.39). Catalysed by homoserine kinase type II: thrB (MSR1_34780).
7) O-Phospho-L-homoserine <=> L-Cystathionine. Reaction R13363. No gene is listed for this step.
8) L-Cystathionine <=> L-Homocysteine. L-Cystathionine + H2O <=> L-Homocysteine + Ammonia + Pyruvate (R01286, EC 4.4.1.13). Catalysed by cysteine-S-conjugate beta-lyase: metC (MSR1_17180).
9) L-Homocysteine <=> L-Methionine. 5-Methyltetrahydrofolate + L-Homocysteine <=> Tetrahydrofolate + L-Methionine (R00946, EC 2.1.1.13). Catalysed by 5-methyltetrahydrofolate--homocysteine methyltransferase: metH (MSR1_36960).

[PreQ1 biosynthesis, GTP => 7-Aminomethyl-7-deazaguanine (module M00988, complete in this genome)]
1) GTP <=> Formamidopyrimidine nucleoside triphosphate. GTP + H2O <=> Formamidopyrimidine nucleoside triphosphate (R00428, EC 3.5.4.16). Catalysed by GTP cyclohydrolase IA: folE_1 (MSR1_32680), folE_2 (MSR1_35840).
2) Formamidopyrimidine nucleoside triphosphate <=> 2,5-Diaminopyrimidine nucleoside triphosphate. Formamidopyrimidine nucleoside triphosphate + H2O <=> 2,5-Diaminopyrimidine nucleoside triphosphate + Formate (R05046, EC 3.5.4.16). Catalysed by GTP cyclohydrolase IA: folE_1, folE_2.
3) 2,5-Diaminopyrimidine nucleoside triphosphate <=> 2,5-Diamino-6-(5'-triphosphoryl-3',4'-trihydroxy-2'-oxopentyl)-amino-4-oxopyrimidine (R05048, EC 3.5.4.16). Catalysed by GTP cyclohydrolase IA: folE_1, folE_2.
4) 2,5-Diamino-6-(5'-triphosphoryl-3',4'-trihydroxy-2'-oxopentyl)-amino-4-oxopyrimidine <=> 7,8-Dihydroneopterin 3'-triphosphate. 7,8-Dihydroneopterin 3'-triphosphate + H2O <=> 2,5-Diamino-6-(5'-triphosphoryl-3',4'-trihydroxy-2'-oxopentyl)-amino-4-oxopyrimidine (R04639, EC 3.5.4.16). Catalysed by GTP cyclohydrolase IA: folE_1, folE_2.
5) 7,8-Dihydroneopterin 3'-triphosphate <=> 6-Carboxy-5,6,7,8-tetrahydropterin. 7,8-Dihydroneopterin 3'-triphosphate + H2O <=> 6-Carboxy-5,6,7,8-tetrahydropterin + Acetaldehyde + Triphosphate (R09959, EC 4.1.2.50). Catalysed by 6-pyruvoyltetrahydropterin/6-carboxytetrahydropterin synthase: MSR1_24970.
6) 6-Carboxy-5,6,7,8-tetrahydropterin <=> 7-Carboxy-7-carbaguanine. 6-Carboxy-5,6,7,8-tetrahydropterin <=> 7-Carboxy-7-carbaguanine + Ammonia (R10002, EC 4.3.99.3). Catalysed by 7-carboxy-7-deazaguanine synthase: queE (MSR1_24960).
7) 7-Carboxy-7-carbaguanine <=> 7-Cyano-7-carbaguanine. 2 ATP + Ammonia + 7-Carboxy-7-carbaguanine <=> 2 AMP + 2 Diphosphate + 7-Cyano-7-carbaguanine (R09978, EC 6.3.4.20). Catalysed by 7-cyano-7-deazaguanine synthase: queC (MSR1_27470).
8) 7-Cyano-7-carbaguanine <=> 7-Aminomethyl-7-carbaguanine. 7-Aminomethyl-7-carbaguanine + 2 NADP+ <=> 7-Cyano-7-carbaguanine + 2 NADPH + 2 H+ (R07605, EC 1.7.1.13). Catalysed by 7-cyano-7-deazaguanine reductase: queF (MSR1_04720).

[Shikimate pathway, phosphoenolpyruvate + erythrose-4P => chorismate (module M00022, complete in this genome)]
1) Phosphoenolpyruvate + D-Erythrose 4-phosphate <=> 2-Dehydro-3-deoxy-D-arabino-heptonate 7-phosphate. Phosphoenolpyruvate + D-Erythrose 4-phosphate + H2O <=> 2-Dehydro-3-deoxy-D-arabino-heptonate 7-phosphate + Orthophosphate (R01826, EC 2.5.1.54). Catalysed by 3-deoxy-7-phosphoheptulonate synthase: aroH (MSR1_20950).
2) 2-Dehydro-3-deoxy-D-arabino-heptonate 7-phosphate <=> 3-Dehydroquinate. 2-Dehydro-3-deoxy-D-arabino-heptonate 7-phosphate <=> 3-Dehydroquinate + Orthophosphate (R03083, EC 4.2.3.4). Catalysed by 3-dehydroquinate synthase: aroB_1 (MSR1_30330), aroB_2 (MSR1_31370).
3) 3-Dehydroquinate <=> 3-Dehydroshikimate. 3-Dehydroquinate <=> 3-Dehydroshikimate + H2O (R03084, EC 4.2.1.10). Catalysed by 3-dehydroquinate dehydratase II: aroQ (MSR1_16770).
4) 3-Dehydroshikimate <=> Shikimate. Shikimate + NADP+ <=> 3-Dehydroshikimate + NADPH + H+ (R02413, EC 1.1.1.25). Catalysed by shikimate dehydrogenase: aroE (MSR1_30370).
5) Shikimate <=> Shikimate 3-phosphate. ATP + Shikimate <=> ADP + Shikimate 3-phosphate (R02412, EC 2.7.1.71). Catalysed by shikimate kinase: aroK (MSR1_30320).
6) Shikimate 3-phosphate <=> 5-O-(1-Carboxyvinyl)-3-phosphoshikimate. Phosphoenolpyruvate + Shikimate 3-phosphate <=> Orthophosphate + 5-O-(1-Carboxyvinyl)-3-phosphoshikimate (R03460, EC 2.5.1.19). Catalysed by 3-phosphoshikimate 1-carboxyvinyltransferase: aroA (MSR1_25880).
7) 5-O-(1-Carboxyvinyl)-3-phosphoshikimate <=> Chorismate. 5-O-(1-Carboxyvinyl)-3-phosphoshikimate <=> Chorismate + Orthophosphate (R01714, EC 4.2.3.5). Catalysed by chorismate synthase: aroC (MSR1_39610).

[UDP-MurNAc biosynthesis, Fru-6P => UDP-MurNAc (module M00995, complete in this genome)]
1) D-Fructose 6-phosphate <=> D-Glucosamine 6-phosphate. L-Glutamine + D-Fructose 6-phosphate <=> L-Glutamate + D-Glucosamine 6-phosphate (R00768, EC 2.6.1.16). Catalysed by glutamine---fructose-6-phosphate transaminase (isomerizing): nodM (MSR1_21260).
2) D-Glucosamine 6-phosphate <=> alpha-D-Glucosamine 1-phosphate. alpha-D-Glucosamine 1-phosphate <=> D-Glucosamine 6-phosphate (R02060, EC 5.4.2.10). Catalysed by phosphoglucosamine mutase: glmM (MSR1_07170).
3) alpha-D-Glucosamine 1-phosphate <=> N-Acetyl-alpha-D-glucosamine 1-phosphate. Acetyl-CoA + alpha-D-Glucosamine 1-phosphate <=> CoA + N-Acetyl-alpha-D-glucosamine 1-phosphate (R05332, EC 2.3.1.157). Catalysed by bifunctional UDP-N-acetylglucosamine pyrophosphorylase / glucosamine-1-phosphate N-acetyltransferase: glmU (MSR1_21270).
4) N-Acetyl-alpha-D-glucosamine 1-phosphate <=> UDP-N-acetyl-alpha-D-glucosamine. UTP + N-Acetyl-alpha-D-glucosamine 1-phosphate <=> Diphosphate + UDP-N-acetyl-alpha-D-glucosamine (R00416, EC 2.7.7.23). Catalysed by bifunctional UDP-N-acetylglucosamine pyrophosphorylase / glucosamine-1-phosphate N-acetyltransferase: glmU.
5) UDP-N-acetyl-alpha-D-glucosamine <=> UDP-N-acetyl-3-(1-carboxyvinyl)-D-glucosamine. Phosphoenolpyruvate + UDP-N-acetyl-alpha-D-glucosamine <=> UDP-N-acetyl-3-(1-carboxyvinyl)-D-glucosamine + Orthophosphate (R00660, EC 2.5.1.7). Catalysed by UDP-N-acetylglucosamine 1-carboxyvinyltransferase: murA (MSR1_18780).
6) UDP-N-acetyl-3-(1-carboxyvinyl)-D-glucosamine <=> UDP-N-acetylmuramate. UDP-N-acetylmuramate + NAD+ <=> UDP-N-acetyl-3-(1-carboxyvinyl)-D-glucosamine + NADH + H+ (R03191, EC 1.3.1.98). Catalysed by UDP-N-acetylmuramate dehydrogenase: murB (MSR1_38150). Alternatively: UDP-N-acetylmuramate + NADP+ <=> UDP-N-acetyl-3-(1-carboxyvinyl)-D-glucosamine + NADPH + H+ (R03192, EC 1.3.1.98). Catalysed by UDP-N-acetylmuramate dehydrogenase: murB.

[Tryptophan biosynthesis, chorismate => tryptophan (module M00023, complete in this genome)]
1) Chorismate <=> Anthranilate. Chorismate + Ammonia <=> Anthranilate + Pyruvate + H2O (R00985, EC 4.1.3.27). Catalysed by anthranilate synthase component I: trpE (MSR1_13030); anthranilate synthase component II: trpG (MSR1_13890). Alternatively: Chorismate + L-Glutamine <=> Anthranilate + Pyruvate + L-Glutamate (R00986, EC 4.1.3.27). Catalysed by anthranilate synthase component I: trpE; anthranilate synthase component II: trpG.
2) Anthranilate <=> N-(5-Phospho-D-ribosyl)anthranilate. N-(5-Phospho-D-ribosyl)anthranilate + Diphosphate <=> Anthranilate + 5-Phospho-alpha-D-ribose 1-diphosphate (R01073, EC 2.4.2.18). Catalysed by anthranilate phosphoribosyltransferase: trpD (MSR1_13900).
3) N-(5-Phospho-D-ribosyl)anthranilate <=> 1-(2-Carboxyphenylamino)-1-deoxy-D-ribulose 5-phosphate (R03509, EC 5.3.1.24). Catalysed by phosphoribosylanthranilate isomerase: trpF (MSR1_25720).
4) 1-(2-Carboxyphenylamino)-1-deoxy-D-ribulose 5-phosphate <=> Indoleglycerol phosphate. 1-(2-Carboxyphenylamino)-1-deoxy-D-ribulose 5-phosphate <=> Indoleglycerol phosphate + CO2 + H2O (R03508, EC 4.1.1.48). Catalysed by indole-3-glycerol phosphate synthase: trpC (MSR1_13910).
5) Indoleglycerol phosphate <=> L-Tryptophan. L-Serine + Indoleglycerol phosphate <=> L-Tryptophan + D-Glyceraldehyde 3-phosphate + H2O (R02722, EC 4.2.1.20). Catalysed by tryptophan synthase alpha chain: trpA (MSR1_05680); tryptophan synthase beta chain: trpB_1 (MSR1_05670); tryptophan synthase beta chain: trpB_2 (MSR1_38490).

[Ornithine biosynthesis, glutamate => ornithine (module M00028, complete in this genome)]
1) L-Glutamate <=> N-Acetyl-L-glutamate. Acetyl-CoA + L-Glutamate <=> CoA + N-Acetyl-L-glutamate (R00259, EC 2.3.1.1). Catalysed by glutamate N-acetyltransferase / amino-acid N-acetyltransferase: argJ (MSR1_33790).
2) N-Acetyl-L-glutamate <=> N-Acetyl-L-glutamate 5-phosphate. ATP + N-Acetyl-L-glutamate <=> ADP + N-Acetyl-L-glutamate 5-phosphate (R02649, EC 2.7.2.8). Catalysed by acetylglutamate kinase: argB (MSR1_25600).
3) N-Acetyl-L-glutamate 5-phosphate <=> N-Acetyl-L-glutamate 5-semialdehyde. N-Acetyl-L-glutamate 5-semialdehyde + Orthophosphate + NADP+ <=> N-Acetyl-L-glutamate 5-phosphate + NADPH + H+ (R03443, EC 1.2.1.38). Catalysed by N-acetyl-gamma-glutamyl-phosphate reductase: argC (MSR1_36270).
4) N-Acetyl-L-glutamate 5-semialdehyde <=> N-Acetylornithine. N-Acetylornithine + 2-Oxoglutarate <=> N-Acetyl-L-glutamate 5-semialdehyde + L-Glutamate (R02283, EC 2.6.1.11). Catalysed by acetylornithine/N-succinyldiaminopimelate aminotransferase: aruC.
5) N-Acetylornithine <=> L-Ornithine. N-Acetylornithine + H2O <=> Acetate + L-Ornithine (R00669, EC 3.5.1.16). Catalysed by acetylornithine deacetylase: argE (MSR1_10710). Alternatively: N-Acetylornithine + L-Glutamate <=> L-Ornithine + N-Acetyl-L-glutamate (R02282, EC 2.3.1.35). Catalysed by glutamate N-acetyltransferase / amino-acid N-acetyltransferase: argJ.

[Denitrification, nitrate => nitrogen (module M00529, complete in this genome)]
1) Nitrate <=> Nitrite. Nitrite + Acceptor + H2O <=> Nitrate + Reduced acceptor (R00798, EC 1.7.99.-). Catalysed by assimilatory nitrate reductase catalytic subunit: nasA (MSR1_20200); nitrate reductase (cytochrome): napA (MSR1_02340); nitrate reductase (cytochrome), electron transfer subunit: napB (MSR1_02370).
  Alternative to step 1: Nitrate <=> Nitrite. 2 Ferrocytochrome + Nitrate <=> 2 Ferricytochrome + Nitrite + H2O (R03071, EC 1.9.6.1). Catalysed by nitrate reductase (cytochrome): napA.
2) Nitrite <=> Nitric oxide. Nitric oxide + H2O + Ferricytochrome c <=> Nitrite + Ferrocytochrome c + H+ (R00783, EC 1.7.2.1). Catalysed by nitrite reductase (NO-forming) / hydroxylamine reductase: nirS_1 (MSR1_08390). Alternatively: Nitric oxide + H2O + Oxidized azurin <=> Nitrite + Reduced azurin + H+ (R00785, EC 1.7.2.1). Catalysed by nitrite reductase (NO-forming) / hydroxylamine reductase: nirS_1.
3) Nitric oxide <=> Nitrous oxide. 2 Nitric oxide + 2 Ferrocytochrome c + 2 H+ <=> Nitrous oxide + 2 Ferricytochrome c + H2O (R00294, EC 1.7.2.5). Catalysed by nitric oxide reductase subunit C: norC (MSR1_05980); nitric oxide reductase subunit B: norB (MSR1_05990).
4) Nitrous oxide <=> Nitrogen. Nitrogen + 2 Ferricytochrome c + H2O <=> Nitrous oxide + 2 Ferrocytochrome c + 2 H+ (R02804, EC 1.7.2.4). Catalysed by nitrous-oxide reductase: nosZ (MSR1_08120).

[Guanine ribonucleotide biosynthesis, IMP => GDP,GTP (module M00050, complete in this genome)]
1) IMP <=> Xanthosine 5'-phosphate. IMP + NAD+ + H2O <=> Xanthosine 5'-phosphate + NADH + H+ (R01130, EC 1.1.1.205). Catalysed by IMP dehydrogenase: guaB_1 (MSR1_24050).
2) Xanthosine 5'-phosphate <=> GMP. ATP + Xanthosine 5'-phosphate + Ammonia <=> AMP + Diphosphate + GMP (R01230, EC 6.3.5.2). Catalysed by GMP synthase (glutamine-hydrolysing): MSR1_21670, guaA (MSR1_34960). Alternatively: ATP + Xanthosine 5'-phosphate + L-Glutamine + H2O <=> AMP + Diphosphate + GMP + L-Glutamate (R01231, EC 6.3.5.2). Catalysed by GMP synthase (glutamine-hydrolysing): MSR1_21670, guaA.
3) GMP <=> GDP. ATP + GMP <=> ADP + GDP (R00332, EC 2.7.4.8). Catalysed by guanylate kinase: gmk (MSR1_04330).
4) GDP <=> GTP. ATP + GDP <=> ADP + GTP (R00330, EC 2.7.4.6). Catalysed by nucleoside-diphosphate kinase: ndk (MSR1_23490).

[Pyrimidine ribonucleotide biosynthesis, UMP => UDP/UTP,CDP/CTP (module M00052, complete in this genome)]
1) UMP <=> UDP. ATP + UMP <=> ADP + UDP (R00158, EC 2.7.4.22). Catalysed by uridylate kinase: pyrH (MSR1_10540).
2) UDP <=> UTP. ATP + UDP <=> ADP + UTP (R00156, EC 2.7.4.6). Catalysed by nucleoside-diphosphate kinase: ndk.
3) UTP <=> CTP. ATP + UTP + Ammonia <=> ADP + Orthophosphate + CTP (R00571, EC 6.3.4.2). Catalysed by CTP synthase: pyrG (MSR1_12990). Alternatively: ATP + UTP + L-Glutamine + H2O <=> ADP + Orthophosphate + CTP + L-Glutamate (R00573, EC 6.3.4.2). Catalysed by CTP synthase: pyrG.
4) CTP <=> CDP. ATP + CDP <=> ADP + CTP (R00570, EC 2.7.4.6). Catalysed by nucleoside-diphosphate kinase: ndk.

[ADP-LDmanHep biosynthesis, sedoheptulose-7P => ADP-LDmanHep (module M00064, complete in this genome)]
1) Sedoheptulose 7-phosphate <=> D-glycero-beta-D-manno-Heptose 7-phosphate (R05645, EC 5.3.1.28). Catalysed by D-sedoheptulose 7-phosphate isomerase: gmhA (MSR1_31520), gmhA1 (MSR1_31780).
2) D-glycero-beta-D-manno-Heptose 7-phosphate <=> D-glycero-beta-D-manno-Heptose 1,7-bisphosphate. ATP + D-glycero-beta-D-manno-Heptose 7-phosphate <=> ADP + D-glycero-beta-D-manno-Heptose 1,7-bisphosphate (R05646, EC 2.7.1.167). Catalysed by D-beta-D-heptose 7-phosphate kinase / D-beta-D-heptose 1-phosphate adenosyltransferase: hldE (MSR1_04710).
3) D-glycero-beta-D-manno-Heptose 1,7-bisphosphate <=> D-glycero-beta-D-manno-Heptose 1-phosphate. D-glycero-beta-D-manno-Heptose 1,7-bisphosphate + H2O <=> D-glycero-beta-D-manno-Heptose 1-phosphate + Orthophosphate (R05647, EC 3.1.3.82). Catalysed by D-glycero-D-manno-heptose 1,7-bisphosphate phosphatase: MSR1_32550.
4) D-glycero-beta-D-manno-Heptose 1-phosphate <=> ADP-D-glycero-beta-D-manno-heptose. ATP + D-glycero-beta-D-manno-Heptose 1-phosphate <=> Diphosphate + ADP-D-glycero-beta-D-manno-heptose (R05644, EC 2.7.7.70). Catalysed by D-beta-D-heptose 7-phosphate kinase / D-beta-D-heptose 1-phosphate adenosyltransferase: hldE.
5) ADP-D-glycero-beta-D-manno-heptose <=> ADP-L-glycero-beta-D-manno-heptose (R05176, EC 5.1.3.20). Catalysed by ADP-L-glycero-D-manno-heptose 6-epimerase: hldD (MSR1_35390).

[NAD biosynthesis, aspartate => quinolinate => NAD (module M00115, complete in this genome)]
1) L-Aspartate <=> Iminoaspartate. L-Aspartate + Oxygen <=> Iminoaspartate + Hydrogen peroxide (R00481, EC 1.4.3.16). Catalysed by L-aspartate oxidase: nadB (MSR1_05220).
2) Iminoaspartate <=> Quinolinate. Quinolinate + 2 H2O + Orthophosphate <=> Iminoaspartate + Glycerone phosphate (R04292, EC 2.5.1.72). Catalysed by quinolinate synthase: nadA (MSR1_05240).
3) Quinolinate <=> Nicotinate D-ribonucleotide. Nicotinate D-ribonucleotide + Diphosphate + CO2 <=> Quinolinate + 5-Phospho-alpha-D-ribose 1-diphosphate (R03348, EC 2.4.2.19). Catalysed by nicotinate-nucleotide pyrophosphorylase (carboxylating): nadC_1 (MSR1_05230).
4) Nicotinate D-ribonucleotide <=> Deamino-NAD+. ATP + Nicotinate D-ribonucleotide <=> Diphosphate + Deamino-NAD+ (R03005, EC 2.7.7.18). Catalysed by nicotinate-nucleotide adenylyltransferase: nadD (MSR1_05530).
5) Deamino-NAD+ <=> NAD+. ATP + Deamino-NAD+ + Ammonia <=> AMP + Diphosphate + NAD+ (R00189, EC 6.3.1.5). Catalysed by NAD+ synthase: nadE (MSR1_02090).

[Coenzyme A biosynthesis, pantothenate => CoA (module M00120, complete in this genome)]
1) Pantothenate <=> D-4'-Phosphopantothenate. ATP + Pantothenate <=> ADP + D-4'-Phosphopantothenate (R03018, EC 2.7.1.33). Catalysed by type III pantothenate kinase: coaX (MSR1_09550).
2) D-4'-Phosphopantothenate <=> (R)-4'-Phosphopantothenoyl-L-cysteine. CTP + D-4'-Phosphopantothenate + L-Cysteine <=> CMP + Diphosphate + (R)-4'-Phosphopantothenoyl-L-cysteine (R04231, EC 6.3.2.5). Catalysed by phosphopantothenoylcysteine decarboxylase / phosphopantothenate---cysteine ligase: coaBC (MSR1_34660).
3) (R)-4'-Phosphopantothenoyl-L-cysteine <=> Pantetheine 4'-phosphate. (R)-4'-Phosphopantothenoyl-L-cysteine <=> Pantetheine 4'-phosphate + CO2 (R03269, EC 4.1.1.36). Catalysed by phosphopantothenoylcysteine decarboxylase / phosphopantothenate---cysteine ligase: coaBC.
4) Pantetheine 4'-phosphate <=> Dephospho-CoA. ATP + Pantetheine 4'-phosphate <=> Diphosphate + Dephospho-CoA (R03035, EC 2.7.7.3). Catalysed by pantetheine-phosphate adenylyltransferase: coaD (MSR1_12590).
5) Dephospho-CoA <=> CoA. ATP + Dephospho-CoA <=> ADP + CoA (R00130, EC 2.7.1.24). Catalysed by dephospho-CoA kinase: coaE (MSR1_30360).

[Biotin biosynthesis, pimeloyl-ACP/CoA => biotin (module M00123, complete in this genome)]
1) Pimeloyl-[acyl-carrier protein] <=> 8-Amino-7-oxononanoate. Pimeloyl-[acyl-carrier protein] + L-Alanine <=> 8-Amino-7-oxononanoate + Acyl-carrier protein + CO2 (R10124, EC 2.3.1.47). Catalysed by 8-amino-7-oxononanoate synthase: bioF (MSR1_13260).
2) New starting compound: Pimeloyl-CoA <=> 8-Amino-7-oxononanoate. Pimeloyl-CoA + L-Alanine <=> 8-Amino-7-oxononanoate + CoA + CO2 (R03210, EC 2.3.1.47). Catalysed by 8-amino-7-oxononanoate synthase: bioF.
3) 8-Amino-7-oxononanoate <=> 7,8-Diaminononanoate. S-Adenosyl-L-methionine + 8-Amino-7-oxononanoate <=> S-Adenosyl-4-methylthio-2-oxobutanoate + 7,8-Diaminononanoate (R03231, EC 2.6.1.62). Catalysed by adenosylmethionine---8-amino-7-oxononanoate aminotransferase: bioA_1 (MSR1_13300).
4) 7,8-Diaminononanoate <=> Dethiobiotin. ATP + 7,8-Diaminononanoate + CO2 <=> ADP + Orthophosphate + Dethiobiotin (R03182, EC 6.3.3.3). Catalysed by dethiobiotin synthetase: bioD (MSR1_13290).
5) Dethiobiotin <=> Biotin. Dethiobiotin + Sulfur donor + 2 S-Adenosyl-L-methionine + 2 e- + 2 H+ <=> Biotin + 2 L-Methionine + 2 5'-Deoxyadenosine (R01078, EC 2.8.1.6). Catalysed by biotin synthase: bioB (MSR1_13250).

[Molybdenum cofactor biosynthesis, GTP => molybdenum cofactor (module M00880, complete in this genome)]
1) GTP <=> (8S)-3',8-Cyclo-7,8-dihydroguanosine 5'-triphosphate. GTP + S-Adenosyl-L-methionine + Reduced acceptor <=> (8S)-3',8-Cyclo-7,8-dihydroguanosine 5'-triphosphate + 5'-Deoxyadenosine + L-Methionine + Acceptor (R09394, EC 4.1.99.22). Catalysed by GTP 3',8-cyclase: moaA (MSR1_30810).
2) (8S)-3',8-Cyclo-7,8-dihydroguanosine 5'-triphosphate <=> Precursor Z. (8S)-3',8-Cyclo-7,8-dihydroguanosine 5'-triphosphate + H2O <=> Precursor Z + Diphosphate (R11372, EC 4.6.1.17). Catalysed by cyclic pyranopterin monophosphate synthase: moaC (MSR1_13920).
3) Precursor Z <=> Molybdopterin. Precursor Z + 2 Thiocarboxy-[sulfur-carrier protein] <=> Molybdopterin + 2 Sulfur-carrier protein (R09395, EC 2.8.1.12). Catalysed by molybdopterin synthase catalytic subunit: moaE (MSR1_35530).
4) Molybdopterin <=> Adenylated molybdopterin. ATP + Molybdopterin <=> Diphosphate + Adenylated molybdopterin (R09726, EC 2.7.7.75). Catalysed by molybdopterin adenylyltransferase: mog (MSR1_36590).
5) Adenylated molybdopterin <=> Molybdoenzyme molybdenum cofactor. Adenylated molybdopterin + Molybdate <=> Molybdoenzyme molybdenum cofactor + AMP + H2O (R09735, EC 2.10.1.1). Catalysed by molybdopterin molybdotransferase: moeA (MSR1_35510).

[Adenine ribonucleotide biosynthesis, IMP => ADP,ATP (module M00049, complete in this genome)]
1) IMP <=> N6-(1,2-Dicarboxyethyl)-AMP. GTP + IMP + L-Aspartate <=> GDP + Orthophosphate + N6-(1,2-Dicarboxyethyl)-AMP (R01135, EC 6.3.4.4). Catalysed by adenylosuccinate synthase: purA (MSR1_06230).
2) N6-(1,2-Dicarboxyethyl)-AMP <=> AMP. N6-(1,2-Dicarboxyethyl)-AMP <=> Fumarate + AMP (R01083, EC 4.3.2.2). Catalysed by adenylosuccinate lyase: purB.
3) AMP <=> ADP. ATP + AMP <=> 2 ADP (R00127, EC 2.7.4.3). Catalysed by adenylate kinase: adk (MSR1_00730).
4) ADP <=> ATP. ATP + NDP <=> ADP + Nucleoside triphosphate (R00331, EC 2.7.4.6). Catalysed by nucleoside-diphosphate kinase: ndk.

[Assimilatory sulfate reduction, sulfate => H2S (module M00176, complete in this genome)]
1) Sulfate <=> Adenylyl sulfate. ATP + Sulfate <=> Diphosphate + Adenylyl sulfate (R00529, EC 2.7.7.4). Catalysed by bifunctional enzyme CysN/CysC: cysNC (MSR1_17420); sulfate adenylyltransferase subunit 2: cysD (MSR1_17430).
2) Adenylyl sulfate <=> 3'-Phosphoadenylyl sulfate. ATP + Adenylyl sulfate <=> ADP + 3'-Phosphoadenylyl sulfate (R00509, EC 2.7.1.25). Catalysed by bifunctional enzyme CysN/CysC: cysNC.
3) 3'-Phosphoadenylyl sulfate <=> Sulfite. Thioredoxin + 3'-Phosphoadenylyl sulfate <=> Thioredoxin disulfide + Sulfite + Adenosine 3',5'-bisphosphate (R02021, EC 1.8.4.8). Catalysed by phosphoadenosine phosphosulfate reductase: cysH (MSR1_17440).
